AGORA2 Salmonella enterica subsp enterica serovar Typhi str E98 3139: genome-scale metabolic model of Salmonella enterica subsp enterica serovar Typhi str E98 3139 (version 2.01)
AGORA2 reconstructs the metabolism of human-associated microbes: drafts from KBase/ModelSEED refined with the DEMETER pipeline (Heinken et al. 2023, PMID 36658342).

The model has 1848 reactions, 1517 metabolites and 964 genes. Metabolites by compartment: cytosol 1141, extracellular space 188, periplasm 188.

Subsystems (reactions, genes):
- Transport, periplasmatic: 403, 0
- Exchange/demand reaction: 206, 101
- Glycerophospholipid metabolism: 189, 25
- Fatty acid synthesis: 127, 9
- Nucleotide interconversion: 75, 49
- Glycolysis/gluconeogenesis: 36, 39
- Vitamin B12 metabolism: 36, 34
- Cell wall biosynthesis: 35, 24
- Reactions with no subsystem: 31, 12
- Arginine and proline metabolism: 30, 33
- Lipopolysaccharide biosynthesis: 30, 23
- Valine, leucine, and isoleucine metabolism: 27, 31
- Pentose phosphate pathway: 26, 26
- Ubiquinone and other terpenoid-quinone biosynthesis: 23, 21
- Pyruvate metabolism: 23, 31
- Pyrimidine synthesis: 23, 16
- Citric acid cycle: 22, 41
- Folate metabolism: 22, 17
- Methionine and cysteine metabolism: 20, 25
- Peptide metabolism: 18, 6
- Glycine, serine, alanine, and threonine metabolism: 18, 35
- Fructose and mannose metabolism: 18, 19
- Biotin metabolism: 17, 9
- Aminosugar metabolism: 17, 19
- Starch and sucrose metabolism: 17, 14
- Histidine metabolism: 17, 15
- NAD metabolism: 16, 18
- Pentose and glucuronate interconversions: 15, 15
- Terpenoid backbone biosynthesis: 15, 9
- Lysine metabolism: 14, 11
- Tyrosine metabolism: 13, 16
- Vitamin B6 metabolism: 13, 15
- Purine catabolism: 13, 13
- Purine synthesis: 13, 12
- Thiamine metabolism: 13, 13
- Vitamin B2 metabolism: 13, 16
- Drug metabolism: 12, 3
- CoA synthesis: 12, 12
- Pyrimidine catabolism: 12, 9
- Propanoate metabolism: 11, 19
- Glutamate metabolism: 11, 17
- Phenylalanine metabolism: 11, 21
- Glyoxylate and dicarboxylate metabolism: 11, 15
- Fatty acid oxidation: 10, 7
- Alanine and aspartate metabolism: 10, 20
- Tryptophan metabolism: 9, 12
- Heme synthesis: 9, 8
- Urea cycle: 7, 13
- Sulfur metabolism: 6, 9
- Galactose metabolism: 6, 9
- Unassigned: 6, 9
- Butanoate metabolism: 5, 6
- Glutathione metabolism: 5, 10
- Others: 5, 6
- Ascorbate and aldarate metabolism: 4, 3
- Beta-alanine metabolism: 4, 3
- Nucleotide salvage pathway: 4, 4
- Cholesterol metabolism: 4, 3
- Tetrahydrobiopterin metabolism: 3, 2
- Plant polysaccharide degradation: 3, 1
- Inositol phosphate metabolism: 3, 1
- ROS detoxification: 3, 6
- Biosynthesis of siderophore group nonribosomal peptides: 2, 2
- Nucleotide sugar metabolism: 2, 5
- tRNA Charging: 2, 3
- Nitrogen metabolism: 2, 2
- Carbon fixation pathways in prokaryotes: 1, 2
- Phosphonate and phosphinate metabolism: 1, 1
- Aminobenzoate degradation: 1, 2
- Transport, extracellular: 1, 0
- Miscellaneous: 1, 1
- Squalene and cholesterol synthesis: 1, 1
- Aminophosphonate metabolism: 1, 1
- Oxidative phosphorylation: 1, 1
- Lipoate metabolism: 1, 2
- Selenoamino acid metabolism: 1, 1